Path2Models BMID000000141891: Xylene degradation
Organism: Rhizobium leguminosarum bv. trifolii (strain WSM1325)
8 reactions and 16 genes.
The model assigns no subsystems; reactions are grouped by the KEGG pathway of their KEGG reaction, so a group may be only a fragment of its pathway. Arrows are two-way because the pipeline did not curate directions.

1. 4-Methylbenzyl alcohol:NAD+ oxidoreductase (MNXR242_i), EC 1.1.1.90
   H(+) + NADH(2-) + p-tolualdehyde <-> 4-methylbenzyl alcohol + NAD(+)  (intracellular)
   Genes: Rleg_4812

2. R05347 (MNXR169_i), EC 1.1.1.90
   H(+) + NADH(2-) + m-tolualdehyde <-> 3-methylbenzyl alcohol + NAD(+)  (intracellular)
   Genes: Rleg_4812

3. R05348 (MNXR16033_i), EC 1.1.1.90
   H(+) + NADH(2-) + o-tolualdehyde <-> 2-Methylbenzyl alcohol + NAD(+)  (intracellular)
   Genes: Rleg_4812

4. R05247 (MNXR15981_i), EC 1.13.11.-, 1.14.12.-
   H(+) + NADH(2-) + dioxygen + p-cumate <-> cis-5,6-dihydroxy-4-isopropylcyclohexa-1,3-dienecarboxylate + NAD(+)  (intracellular)
   Genes: Rleg_1138 or Rleg_7184 or Rleg_7185

5. acetaldehyde:NAD+ oxidoreductase (CoA-acetylating) (MNXR353_i), EC 1.2.1.10
   H(+) + NADH(2-) + acetyl-CoA(4-) <-> CoA + acetaldehyde + NAD(+)  (intracellular)
   Genes: MetaCyc_GHX2_5745_MONOMER or MetaCyc_GHX2_4858_MONOMER or MetaCyc_GHX2_4865_MONOMER or MetaCyc_GHX2_4876_MONOMER or MetaCyc_GHX2_5407_MONOMER or MetaCyc_GHX2_5454_MONOMER or MetaCyc_GHX2_448_MONOMER or MetaCyc_GHX2_1498_MONOMER or MetaCyc_GHX2_2923_MONOMER or MetaCyc_GHX2_3203_MONOMER or MetaCyc_GHX2_4164_MONOMER

6. 2-Hydroxy-5-methyl-cis,cis-muconate 2-Oxo-5-methyl-cis-muconate isomerase (MNXR30526_i), EC 5.3.2.-
   2-Hydroxy-5-methyl-cis,cis-muconate <-> 5-methyl-2-oxo-3-hexene-1,6-dioate  (intracellular)
   Genes: Rleg_6827

7. R05297 (MNXR55808_i), EC 4.2.1.132, 4.2.1.80
   2-Hydroxy-cis-hex-2,4-dienoate + H2O <-> 4-hydroxy-2-oxohexanoate  (intracellular)

8. R05298 (MNXR2998_i), EC 4.1.3.-, 4.1.3.39
   pyruvate + propanal <-> 4-hydroxy-2-oxohexanoate  (intracellular)